Path2Models BMID000000140857: Aflatoxin biosynthesis
Organism: Lactococcus lactis subsp. lactis (strain IL1403)
1 reaction and 4 genes.
The model assigns no subsystems; reactions are grouped by the KEGG pathway of their KEGG reaction, so a group may be only a fragment of its pathway. Arrows are two-way because the pipeline did not curate directions.

- H(+) + malonyl-CoA(5-) + ADP + phosphate <-> acetyl-CoA(4-) + ATP + bicarbonate in the intracellular. Acetyl-CoA:carbon-dioxide ligase (ADP-forming) (EC 6.4.1.2), encoded by L0180 or L0187 or L0189 or L0190.